# Cardiolipin Biosynthesis CL(i-13:0/14:0/i-15:0/21:0) (SMP0231529)

Organism: Homo sapiens
Category: Metabolite Pathway / Metabolic

## Description
Cardiolipin (CL) is an important component of the inner mitochondrial membrane where it constitutes about 20% of the total lipid composition. It is essential for the optimal function of numerous enzymes that are involved in mitochondrial energy metabolism (Wikipedia). Cardiolipin biosynthesis occurs mainly in the mitochondria, but there also exists an alternative synthesis route for CDP-diacylglycerol that takes place in the endoplasmic reticulum. This second route may supplement this pathway. All membrane-localized enzymes are coloured dark green in the image. First, dihydroxyacetone phosphate (or glycerone phosphate) from glycolysis is used by the cytosolic enzyme glycerol-3-phosphate dehydrogenase [NAD(+)] to synthesize sn-glycerol 3-phosphate. Second, the mitochondrial outer membrane enzyme glycerol-3-phosphate acyltransferase esterifies an acyl-group to the sn-1 position of sn-glycerol 3-phosphate to form 1-acyl-sn-glycerol 3-phosphate (lysophosphatidic acid or LPA). Third, the enzyme 1-acyl-sn-glycerol-3-phosphate acyltransferase converts LPA into phosphatidic acid (PA or 1,2-diacyl-sn-glycerol 3-phosphate) by esterifying an acyl-group to the sn-2 position of the glycerol backbone. PA is then transferred to the inner mitochondrial membrane to continue cardiolipin synthesis. Fourth, magnesium-dependent phosphatidate cytidylyltransferase catalyzes the conversion of PA into CDP-diacylglycerol. Fifth, CDP-diacylglycerol--glycerol-3-phosphate 3-phosphatidyltransferase synthesizes phosphatidylglycerophosphate (PGP). Sixth, phosphatidylglycerophosphatase and protein-tyrosine phosphatase dephosphorylates PGP to form phosphatidylglycerol (PG). Last, cardiolipin synthase catalyzes the synthesis of cardiolipin by transferring a phosphatidyl group from a second CDP-diacylglycerol to PG. It requires a divalent metal cation cofactor.

## Proteins
Glycerol-3-phosphate dehydrogenase [NAD(+)], cytoplasmic (GPD1, P21695); 1-Acyl-sn-glycerol-3-phosphate acyltransferase epsilon (AGPAT5, Q9NUQ2); Phosphatidate cytidylyltransferase 2 (CDS2, O95674); CDP-diacylglycerol--glycerol-3-phosphate 3-phosphatidyltransferase, mitochondrial (PGS1, Q32NB8); Phosphatidylglycerophosphatase and protein-tyrosine phosphatase 1 (PTPMT1, Q8WUK0); Cardiolipin synthase (CRLS1, Q9UJA2); Glycerol-3-phosphate acyltransferase

## Genes in the diagram
GPAM

## Metabolites
Coenzyme A; Cytidine monophosphate; Cytidine triphosphate; Dihydroxyacetone phosphate; Glycerol 3-phosphate; Hydrogen Ion; Isotridecanoyl-CoA; LysoPA(i-13:0/0:0); NAD; NADH; PG(16:0/16:0); Phosphate; Pyrophosphate; Tetradecanoyl-CoA ; Water

## Reactions among these elements
1. Dihydroxyacetone phosphate + NADH => Glycerol 3-phosphate + NAD; enzyme: Glycerol-3-phosphate dehydrogenase [NAD(+)], cytoplasmic (GPD1)
2. Isotridecanoyl-CoA + Glycerol 3-phosphate => Coenzyme A + LysoPA(i-13:0/0:0); enzyme: Glycerol-3-phosphate acyltransferase (GPAM)

## References
PMID 16678169, PMID 21173190, PMID 22409430, PMID 18238778, PMID 16460752, PMID 24549054, PMID 7772607, PMID 14702039, PMID 17974005